EMBL GEMs Rothia mucilaginosa DY 18, a genome-scale metabolic model of Rothia mucilaginosa DY 18: subsystems with one or two reactions
The model file names no subsystems; reactions are grouped by the subsystem or pathway that their identifiers have in BiGG, VMH, KEGG or MetaCyc, so a group may be only a fragment of its pathway.

1. 2 succinyl 6 hydroxy 2 4 cyclohexadiene 1 carboxylate synthase, EC 2.2.1.9, 2.5.1.64, 4.1.1.71
   2-Oxoglutarate + H+ + Isochorismate => 2-Succinyl-6-hydroxy-2,4-cyclohexadiene-1-carboxylate + CO2 + Pyruvate  (cytosol)
   Genes: WP_012902964.1
Subsystem: Ubiquinone and other terpenoid-quinone biosynthesis

1. 3 Hydroxyacyl ACPCoA Transacylase
   (R)-3-Hydroxyoctanoyl-[acyl-carrier protein] + CoA <=> Acyl carrier protein + (R)-Hydroxyoctanoyl-CoA  (cytosol)
2. 3R  3 Hydroxyacyl CoANADP oxidoreductase, EC 1.1.1.36
   3-Oxooctanoyl-CoA + H+ + NADPH <=> NADP+ + (R)-Hydroxyoctanoyl-CoA  (cytosol)
Subsystem: PHAs Metabolism

1. 5 carboxymethyl 2 hydroxymuconate delta isomerase, EC 5.3.3.10
   5-Carboxymethyl-2-hydroxymuconate => 5-Carboxy-2-oxohept-3-enedioate  (cytosol)
2. 2-hydroxyhepta-2,4-diene-1,7-dioate isomerase
   2-Hydroxyhepta-2-4-dienedioate <=> 2-Oxohept-3-ene-1,7-dioate  (cytosol)
   Genes: WP_012903436.1
Subsystem: Tyrosine metabolism

1. Phosphoacetylglucosamine mutase, EC 5.4.2.3
   N-Acetyl-D-glucosamine 6-phosphate <=> N-Acetyl-D-glucosamine 1-phosphate  (cytosol)
   Genes: WP_012903068.1
Subsystem: Aminosugars metabolism

1. Acetolactate decarboxylase, EC 4.1.1.5
   (S)-2-Acetolactate + H+ => CO2 + R Acetoin  (cytosol)
   Genes: WP_012903254.1
Subsystem: Carbohydrate Metabolism

1. Acetyl-CoA synthase (propionate), EC 6.2.1.17
   ATP + CoA + Propionate (n-C3:0) => AMP + Propanoyl-CoA + Diphosphate  (cytosol)
   Genes: WP_044150837.1
2. Propionyl-CoA carboxylase, EC 6.4.1.3
   ATP + Bicarbonate + Propanoyl-CoA => ADP + H+ + (S)-Methylmalonyl-CoA + Phosphate  (cytosol)
Subsystem: Propanoate metabolism

1. Adenylate kinase (d form)
   DAMP + DATP <=> 2 DADP  (cytosol)
Subsystem: Nucleotides

1. 4 amino 5 hydroxymethyl 2 methylpyrimidine synthetase
   5-amino-1-(5-phospho-D-ribosyl)imidazole + 2 H+ => 4-Amino-5-hydroxymethyl-2-methylpyrimidine + Glycolaldehyde + Phosphate  (cytosol)
Subsystem: Thiamine metabolism

1. Phosphoribosylaminoimidazole carboxylase, EC 4.1.1.21
   5-amino-1-(5-phospho-D-ribosyl)imidazole + CO2 <=> 5-amino-1-(5-phospho-D-ribosyl)imidazole-4-carboxylate + H+  (cytosol)
   Genes: (WP_005506874.1 and WP_012904047.1) or (WP_012904047.1 and WP_044150785.1)
Subsystem: IMP Biosynthesis

1. D-alanine transaminase, EC 2.6.1.21
   2-Oxoglutarate + D-Alanine <=> D-Glutamate + Pyruvate  (cytosol)
Subsystem: Stickland Reaction

1. S-adenosylmethione:2-demthylmenaquinone methyltransferase (menaquinone 8)
   2-Demethylmenaquinone 8 + S-Adenosyl-L-methionine + H+ => S-Adenosyl-L-homocysteine + Menaquinol 8  (cytosol)
   Genes: WP_012902973.1
Subsystem: Ubiquinone Biosynthesis

1. L-arginine transport via ABC system, EC 3.6.3.21
   ATP [cytosol] + H2O [cytosol] + L-Arginine [extracellular space] => ADP [cytosol] + L-Arginine [cytosol] + H+ [cytosol] + Phosphate [cytosol]
   Genes: WP_012902969.1 and WP_012902971.1 and WP_012902972.1
Subsystem: ATP-driven transport

1. R R  butanediol dehydrogenase, EC 1.1.1.4
   NAD+ + R R 2 3 Butanediol <=> H+ + NADH + R Acetoin  (cytosol)
   Genes: WP_044150456.1
2. HCO3 equilibration reaction, EC 4.2.1.1
   CO2 + H2O <=> H+ + Bicarbonate  (cytosol)
   Genes: WP_005508935.1 (can also be spontaneous)
Subsystem: Butanoate metabolism

1. DCTP deaminase, EC 3.5.4.13
   CTP + H+ + H2O => Ammonium + UTP  (cytosol)
   Genes: WP_005509013.1
Subsystem: Pyrimidine metabolism

1. Dihydroxyacetone kinase, EC 2.7.1.29
   ATP + Dihydroxyacetone => ADP + Dihydroxyacetone phosphate + H+  (cytosol)
   Genes: WP_044150602.1
Subsystem: Glycerolipid metabolism

1. Dihydroneopterin aldolase
   Dihydroneopterin => Glycolaldehyde + 2 Amino 4 hydroxy 6 hydroxymethyl 7 8 dihydropteridine  (cytosol)
   Genes: WP_012902770.1 or WP_012902772.1
Subsystem: Folate biosynthesis

1. DHORD3, EC 1.3.3.1
   (S)-Dihydroorotate + Menaquinone 6 <=> Orotate + Menaquinol 6  (cytosol)
   Genes: WP_005509085.1
Subsystem: UTP/CTP de novo Synthesis

1. GTP cyclohydrolase II
   GTP + 3 H2O => Formate + 2 H+ + Diphosphate + 2 5 Diamino 6 hydroxy 4 5 phosphoribosylamino pyrimidine  (cytosol)
   Genes: WP_044150498.1
2. Diaminohydroxyphosphoribosylaminopyrimidine deaminase
   H+ + H2O + 2 5 Diamino 6 hydroxy 4 5 phosphoribosylamino pyrimidine => 5-Amino-6-(5'-phosphoribosylamino)uracil + Ammonium  (cytosol)
   Genes: WP_012903647.1
Subsystem: Riboflavin metabolism

1. Fatty acid  CoA ligase  tetradecanoate
   ATP + CoA + Tetradecanoate (n-C14:0) => AMP + Diphosphate + Tetradecanoyl-CoA (n-C14:0CoA)  (cytosol)
   Genes: WP_012903874.1 or WP_044150074.1
Subsystem: Fatty Acid Degradation

1. Fatty acid biosynthesis (n-C12:0)
   Decanoyl-ACP (n-C10:0ACP) + 3 H+ + Malonyl-[acyl-carrier protein] + 2 NADPH => Acyl carrier protein + CO2 + Dodecanoyl-ACP (n-C12:0ACP) + H2O + 2 NADP+  (cytosol)
2. Fatty acid biosynthesis (n-C20:0)
   3 H+ + Malonyl-[acyl-carrier protein] + 2 NADPH + Octadecanoyl-ACP (n-C18:0ACP) => Acyl carrier protein + CO2 + H2O + 2 NADP+ + Eicosanoyl-ACP (n-C20:0)  (cytosol)
Subsystem: Fatty acid synthesis

1. D Fructose 1 phosphate D glyceraldehyde 3 phosphate lyase, EC 4.1.2.13
   D-Fructose 1-phosphate <=> Dihydroxyacetone phosphate + D-Glyceraldehyde  (cytosol)
Subsystem: Fructose and mannose metabolism

1. Quinon:iron(III) oxidoreductase
   2 Fe3+ [extracellular space] + Ubiquinol [cytosol] => 2 Fe2+ [extracellular space] + 2 H+ [extracellular space] + Ubiquinone [cytosol]
Subsystem: Energy Metabolism

1. Galactose 1 phosphate uridylyltransferase, EC 2.7.7.64
   Alpha-D-Galactose 1-phosphate + H+ + UTP <=> Diphosphate + UDPgalactose  (cytosol)
Subsystem: Galactose metabolism

1. Glycine-cleavage complex, EC 1.4.4.2
   Glycine + H+ + Lipoylprotein => CO2 + S Aminomethyldihydrolipoylprotein  (cytosol)
   Genes: WP_012903038.1
Subsystem: Glycine, serine and threonine metabolism

1. Glycine cleavage complex, EC 2.1.2.10
   5,6,7,8-Tetrahydrofolate + S Aminomethyldihydrolipoylprotein => 5,10-Methylenetetrahydrofolate + Ammonium + Dihydrolipolprotein  (cytosol)
   Genes: WP_044150203.1
Subsystem: One carbon pool by folate

1. 4-aminobutyrate/glutamate antiport
   4-Aminobutanoate [cytosol] + L-Glutamate [extracellular space] <=> L-Glutamate [cytosol] + 4-Aminobutanoate [extracellular space]
Subsystem: Putative Transporters

1. HSDx, EC 1.1.1.3
   L-Homoserine + NAD+ <=> L-Aspartate 4-semialdehyde + H+ + NADH  (cytosol)
   Genes: WP_012903775.1
Subsystem: Glycine, serine, alanine, and threonine metabolism

1. HYDA1
   2 H+ [cytosol] + H2 [extracellular space] + Menaquinone 6 [cytosol] => 2 H+ [extracellular space] + Menaquinol 6 [cytosol]
Subsystem: Respiratory chain

1. Alpha glucosidase, EC 3.2.1.20
   H2O + Maltose => 2 D-Glucose  (cytosol)
   Genes: WP_012903096.1 or WP_044150235.1
Subsystem: Starch and sucrose metabolism

1. MSHAMID
   H2O + Bimane conjugated mycothiol (mtb) => 1D-myo-inositol 2-deoxy-D-glucopyranoside + Acetyl-cystine-bimane  (cytosol)
   Genes: WP_012904060.1
2. Mycothiol synthase
   Acetyl-CoA + Cys-1D-myo-inositol 2-deoxy-D-glucopyranoside => CoA + Mycothiol (reduced)  (cytosol)
   Genes: WP_012903004.1
Subsystem: Sulfur metabolism

1. NAPRTase, EC 2.4.2.11
   H+ + Nicotinate + 5-Phospho-alpha-D-ribose 1-diphosphate => Nicotinate D-ribonucleotide + Diphosphate  (cytosol)
   Genes: WP_044150560.1
Subsystem: Nicotinate and nicotinamide metabolism

1. Nucleoside-triphosphatase (ATP), EC 3.6.4.9
   ATP + H2O => ADP + H+ + Phosphate  (cytosol)
   Genes: WP_012903240.1 or WP_044150438.1 or WP_044150682.1 or WP_044150760.1
2. ATP maintenance requirement, EC 3.6.1.15, 3.6.1.3, 3.6.1.5
   ATP + H2O => ADP + H+ + Phosphate  (cytosol)
   Genes: none (spontaneous)
Subsystem: Biomass and maintenance functions

1. NTRARz
   Nitrate + Reduced thioredoxin => H2O + Nitrite + Oxidized thioredoxin  (cytosol)
   Genes: WP_005509190.1
Subsystem: Nitrite metabolism

1. Pyruvate dehydrogenase (lipoamide), EC 1.2.4.1
   H+ + Pyruvate + Lipoamide => CO2 + S-Acetyldihydrolipoamide  (cytosol)
   Genes: WP_012902855.1 or (WP_012902824.1 and WP_012902825.1)
2. Pyruvate dehydrogenase (dihydrolipoamide) reversible, EC 2.3.1.12
   CoA + S-Acetyldihydrolipoamide <=> Acetyl-CoA + Dihydrolipoamide  (cytosol)
Subsystem: Gluconeogenesis

1. Polyphosphate kinase
   ATP + Diphosphate => ADP + Inorganic triphosphate  (cytosol)
   Genes: WP_012903003.1 or WP_012903067.1
2. Polyphosphate kinase
   ATP + Phosphate => ADP + Diphosphate  (cytosol)
   Genes: WP_012903067.1
Subsystem: Respiration

1. 4'-Phosphopantothenate:L-cysteine ligase, EC 6.3.2.5
   D-4'-Phosphopantothenate + ATP + L-Cysteine => N-((R)-4-Phosphopantothenoyl)-L-cysteine + AMP + H+ + Diphosphate  (cytosol)
   Genes: WP_012903501.1
Subsystem: CoA Biosynthesis

1. Phosphoribosylpyrophosphate synthetase, EC 2.7.6.1
   ATP + Alpha-D-Ribose 5-phosphate <=> AMP + H+ + 5-Phospho-alpha-D-ribose 1-diphosphate  (cytosol)
   Genes: WP_012904032.1
Subsystem: Histidine metabolism

1. Raffinose hydrolyzing enzyme, EC 3.2.1.26
   H2O + Raffinose => D-Fructose + Melibiose  (cytosol)
   Genes: WP_012903016.1
Subsystem: Raffinose Metabolism

1. SHCHCS
   Isochorismate + Succinic semialdehyde => 2-Succinyl-6-hydroxy-2,4-cyclohexadiene-1-carboxylate + Pyruvate  (cytosol)
   Genes: WP_012902964.1
Subsystem: Cofactor Metabolism

1. Succinyl-coA reductase (NADPH), EC 1.2.1.76
   H+ + NADPH + Succinyl-CoA <=> CoA + NADP+ + Succinic semialdehyde  (cytosol)
   Genes: WP_012902706.1
Subsystem: Oxidoreduction of electron transfer metabolites

1. Sucrose transport in via ABC transport
   ATP [cytosol] + H2O [cytosol] + Sucrose [extracellular space] => ADP [cytosol] + H+ [cytosol] + Phosphate [cytosol] + Sucrose [cytosol]
Subsystem: SUC transport

1. DTDP-4-dehydrorhamnose reductase, EC 1.1.1.133
   DTDP-L-rhamnose + NADP+ <=> DTDP-4-dehydro-6-deoxy-L-mannose + H+ + NADPH  (cytosol)
   Genes: WP_012904013.1
Subsystem: Lipopolysaccharide biosynthesis

1. Hydrogen peroxide reductase (thioredoxin), EC 1.11.1.16
   Hydrogen peroxide + Reduced thioredoxin => 2 H2O + Oxidized thioredoxin  (cytosol)
   Genes: (WP_005504074.1 and WP_005508643.1) or (WP_005508643.1 and WP_012902990.1)
Subsystem: Cofactor and Prosthetic Group Metabolism

1. Urease, EC 3.5.1.5
   2 H+ + H2O + Urea => CO2 + 2 Ammonium  (cytosol)
Subsystem: UREA CYCLE